A KEGG organism pathway
Organism: Prochlorococcus marinus MIT 9313 (Prokaryotes > Bacteria > Cyanobacteriota > Prochlorococcus)
Genes are placed on KEGG's reference pathway by orthology. The organism may not use every step.

Reaction sequence 1:
1. D-Fructose 6-phosphate => D-Glucosamine 6-phosphate. L-Glutamine + D-Fructose 6-phosphate <=> L-Glutamate + D-Glucosamine 6-phosphate (R00768, EC 2.6.1.16). Catalysed by glutamine---fructose-6-phosphate transaminase (isomerizing): PMT_1953.
2. D-Glucosamine 6-phosphate <=> alpha-D-Glucosamine 1-phosphate. alpha-D-Glucosamine 1-phosphate <=> D-Glucosamine 6-phosphate (R02060, EC 5.4.2.10). Catalysed by phosphoglucosamine mutase: PMT_1823.
3. alpha-D-Glucosamine 1-phosphate => N-Acetyl-alpha-D-glucosamine 1-phosphate. Acetyl-CoA + alpha-D-Glucosamine 1-phosphate <=> CoA + N-Acetyl-alpha-D-glucosamine 1-phosphate (R05332, EC 2.3.1.157). Catalysed by bifunctional UDP-N-acetylglucosamine pyrophosphorylase / glucosamine-1-phosphate N-acetyltransferase: PMT_0400.
4. N-Acetyl-alpha-D-glucosamine 1-phosphate => UDP-N-acetyl-alpha-D-glucosamine. UTP + N-Acetyl-alpha-D-glucosamine 1-phosphate <=> Diphosphate + UDP-N-acetyl-alpha-D-glucosamine (R00416, EC 2.7.7.23). Catalysed by bifunctional UDP-N-acetylglucosamine pyrophosphorylase / glucosamine-1-phosphate N-acetyltransferase: PMT_0400.
5. UDP-N-acetyl-alpha-D-glucosamine => UDP-N-acetyl-3-(1-carboxyvinyl)-D-glucosamine. Phosphoenolpyruvate + UDP-N-acetyl-alpha-D-glucosamine <=> UDP-N-acetyl-3-(1-carboxyvinyl)-D-glucosamine + Orthophosphate (R00660, EC 2.5.1.7). Catalysed by UDP-N-acetylglucosamine 1-carboxyvinyltransferase: PMT_0332.
6. UDP-N-acetyl-3-(1-carboxyvinyl)-D-glucosamine => UDP-N-acetylmuramate. UDP-N-acetylmuramate + NAD+ <=> UDP-N-acetyl-3-(1-carboxyvinyl)-D-glucosamine + NADH + H+ (R03191, EC 1.3.1.98). Catalysed by UDP-N-acetylmuramate dehydrogenase: PMT_0026. Alternatively: UDP-N-acetylmuramate + NADP+ <=> UDP-N-acetyl-3-(1-carboxyvinyl)-D-glucosamine + NADPH + H+ (R03192, EC 1.3.1.98). Catalysed by UDP-N-acetylmuramate dehydrogenase: PMT_0026.

Reaction sequence 2:
1. alpha-D-Glucose => alpha-D-Glucose 6-phosphate. ATP + alpha-D-Glucose <=> ADP + alpha-D-Glucose 6-phosphate (R01786, EC 2.7.1.2). Catalysed by glucokinase: PMT_0425; glucokinase: PMT_0437.
2. alpha-D-Glucose 6-phosphate <=> D-Glucose 1-phosphate. D-Glucose 1-phosphate <=> alpha-D-Glucose 6-phosphate (R00959, EC 5.4.2.2). Catalysed by phosphoglucomutase: PMT_1614.
3. D-Glucose 1-phosphate <=> UDP-glucose. UTP + D-Glucose 1-phosphate <=> Diphosphate + UDP-glucose (R00289, EC 2.7.7.9). Catalysed by UTP---glucose-1-phosphate uridylyltransferase: PMT_2012.

Reaction sequence 3:
1. UDP-glucose => UDP-glucuronate. UDP-glucose + H2O + 2 NAD+ <=> UDP-glucuronate + 2 NADH + 2 H+ (R00286, EC 1.1.1.22). Catalysed by UDPglucose 6-dehydrogenase: PMT_1904.
2. UDP-glucuronate <=> UDP-D-galacturonate (R01385, EC 5.1.3.6). Catalysed by UDP-glucuronate 4-epimerase: PMT_1903.

Reaction sequence 4 (genes listed for only part of it):
1. D-Fructose 6-phosphate <=> D-Mannose 6-phosphate. D-Mannose 6-phosphate <=> D-Fructose 6-phosphate (R00772, EC 5.3.1.8). Catalysed by mannose-6-phosphate isomerase: PMT_1084.
2. D-Mannose 6-phosphate <=> D-Mannose 1-phosphate. Reaction R01818. No gene is listed for this step.
3. D-Mannose 1-phosphate <=> GDP-mannose. GTP + D-Mannose 1-phosphate <=> Diphosphate + GDP-mannose (R00885, EC 2.7.7.13). Catalysed by mannose-1-phosphate guanylyltransferase: PMT_2012.

Further reactions:
  1,6-Anhydro-N-acetyl-beta-muramate => N-Acetylmuramic acid 6-phosphate. ATP + 1,6-Anhydro-N-acetyl-beta-muramate + H2O <=> ADP + N-Acetylmuramic acid 6-phosphate (R12755, EC 2.7.1.170). Catalysed by anhydro-N-acetylmuramic acid kinase: PMT_1630.
  UDP-glucuronate => UDP-D-xylose. UDP-glucuronate <=> UDP-D-xylose + CO2 (R01384, EC 4.1.1.35). Catalysed by UDP-glucuronate decarboxylase: PMT_1958.
  UDP-glucose <=> UDP-alpha-D-galactose (R00291, EC 5.1.3.2). Catalysed by UDP-glucose 4-epimerase: PMT_0086, PMT_1907.
  D-Glucosamine 6-phosphate => D-Fructose 6-phosphate. D-Glucosamine 6-phosphate + H2O <=> D-Fructose 6-phosphate + Ammonia (R00765, EC 3.5.99.6). Catalysed by glucosamine-6-phosphate deaminase: PMT_1424.
  UDP-N-acetyl-alpha-D-glucosamine <=> UDP-N-acetyl-D-mannosamine (R00420, EC 5.1.3.14). Catalysed by UDP-N-acetylglucosamine 2-epimerase (non-hydrolysing): PMT_1312.
  N-Acetyl-D-mannosamine 6-phosphate <=> N-Acetyl-D-glucosamine 6-phosphate. N-Acetyl-D-glucosamine 6-phosphate <=> N-Acetyl-D-mannosamine 6-phosphate (R02087, EC 5.1.3.9). Catalysed by N-acylglucosamine-6-phosphate 2-epimerase: PMT_1335.
  N-Acetyl-D-glucosamine 6-phosphate => D-Glucosamine 6-phosphate. N-Acetyl-D-glucosamine 6-phosphate + H2O <=> D-Glucosamine 6-phosphate + Acetate (R02059, EC 3.5.1.25). Catalysed by N-acetylglucosamine-6-phosphate deacetylase: PMT_2039.
  N-Acetylmuramic acid 6-phosphate <=> N-Acetyl-D-glucosamine 6-phosphate. (R)-Lactate + N-Acetyl-D-glucosamine 6-phosphate <=> N-Acetylmuramic acid 6-phosphate + H2O (R08555, EC 4.2.1.126). Catalysed by N-acetylmuramic acid 6-phosphate etherase: PMT_0706.
  alpha-D-Glucose 6-phosphate <=> beta-D-Fructose 6-phosphate (R02740, EC 5.3.1.9). Catalysed by glucose-6-phosphate isomerase: PMT_0714.
  alpha-D-Glucose 6-phosphate <=> D-Fructose 6-phosphate (R13199, EC 5.3.1.9). Catalysed by glucose-6-phosphate isomerase: PMT_0714.
  D-Glucose 1-phosphate <=> ADP-glucose. ATP + D-Glucose 1-phosphate <=> Diphosphate + ADP-glucose (R00948, EC 2.7.7.27). Catalysed by glucose-1-phosphate adenylyltransferase: PMT_0566.
  D-Glucose 1-phosphate => dTDP-glucose. dTTP + D-Glucose 1-phosphate <=> Diphosphate + dTDP-glucose (R02328, EC 2.7.7.24). Catalysed by glucose-1-phosphate thymidylyltransferase: PMT_0112.
  UDP-glucose => UDP-6-sulfoquinovose. UDP-glucose + Sulfite <=> UDP-6-sulfoquinovose + H2O (R05775, EC 3.13.1.1). Catalysed by UDP-sulfoquinovose synthase: PMT_0050.
  D-Fructose => D-Fructose 6-phosphate. ATP + D-Fructose <=> ADP + D-Fructose 6-phosphate (R00760, EC 2.7.1.4). Catalysed by fructokinase: PMT_0136.

Compounds on the reference map, across all species:
UDP-glucose; D-Glucose; UDP-N-acetyl-alpha-D-glucosamine; UDP-alpha-D-galactose; D-Fructose 6-phosphate; D-Fructose; GDP-mannose; D-Glucose 1-phosphate; CMP-N-acetylneuraminate; N-Acetyl-D-glucosamine; D-Mannose; UDP-glucuronate; D-Xylose; UDP-D-xylose; D-Glucuronate; UDP-N-acetyl-D-galactosamine; D-Arabinose; L-Arabinose; alpha-D-Glucose; N-Acetylneuraminate; D-Mannose 6-phosphate; GDP-L-fucose; D-Glucosamine; D-Galacturonate; D-Glucosamine 6-phosphate; N-Acetyl-D-glucosamine 6-phosphate; GDP-glucose; alpha-D-Galactose 1-phosphate; Chitin; ADP-glucose; CDP-glucose; UDP-D-galacturonate; D-Mannose 1-phosphate; N-Acetyl-D-mannosamine; alpha-D-Glucose 6-phosphate; Pectin; Chitosan; UDP-L-arabinose; GDP-D-mannuronate; alpha-D-Galactose; Ferricytochrome b5; Ferrocytochrome b5; L-Fucose; UDP-N-acetylmuramate; N-Acetyl-D-galactosamine; UDP-N-acetyl-D-mannosamine; CDP-4-dehydro-6-deoxy-D-glucose; GDP-4-dehydro-6-deoxy-D-mannose; UDP-apiose; Chitobiose; CDP-abequose; UDP-L-rhamnose; GDP-L-galactose; 1,4-beta-D-Xylan; Arabinan; N-Acetylmuramate; GDP-6-deoxy-D-talose; L-Fucose 1-phosphate; GDP-6-deoxy-D-mannose; N-Glycoloyl-neuraminate; CDP-3,6-dideoxy-D-glucose; CDP-3,6-dideoxy-D-mannose; CMP-N-glycoloylneuraminate; UDP-alpha-D-galactofuranose; beta-L-Arabinose 1-phosphate; 1-Phospho-alpha-D-galacturonate; UDP-4-dehydro-6-deoxy-D-glucose; N-Acetyl-D-mannosamine 6-phosphate; CDP-4-dehydro-3,6-dideoxy-D-glucose; N-Acetyl-alpha-D-glucosamine 1-phosphate; UDP-N-acetyl-2-amino-2-deoxy-D-glucuronate; UDP-2-acetamido-4-dehydro-2,6-dideoxyglucose; UDP-2-acetamido-4-amino-2,4,6-trideoxy-alpha-D-glucose; UDP-N-acetyl-3-(1-carboxyvinyl)-D-glucosamine; D-Glucuronate 1-phosphate; D-Glucosaminide; alpha-D-Glucosamine 1-phosphate; UDP-N-acetyl-D-mannosaminouronate; N-Acetylneuraminate 9-phosphate; D-Galactosamine 6-phosphate; UDP-6-sulfoquinovose; UDP-N-acetyl-D-galactosaminuronic acid; GDP-L-gulose; UDP-L-Ara4N; UDP-L-Ara4FN; UDP-L-Ara4O; Undecaprenyl phosphate alpha-L-Ara4FN; Undecaprenyl phosphate alpha-L-Ara4N; alpha-D-Arabinopyranose 1-phosphate; N-Acetylmuramic acid 6-phosphate; GDP-D-arabinopyranose; CDP-4-dehydro-3,6-dideoxy-D-glucose epimer; CDP-ascarylose; UDP-4-keto-rhamnose; N-Acetyl-alpha-D-galactosamine 1-phosphate; UDP-L-arabinofuranose; UDP-2,3-diacetamido-2,3-dideoxy-alpha-D-glucuronate; UDP-2,3-diacetamido-2,3-dideoxy-alpha-D-mannuronate; 1,6-Anhydro-N-acetyl-beta-muramate; UDP-2-acetamido-2,6-dideoxy-beta-L-arabino-hexos-4-ulose; UDP-4-amino-4,6-dideoxy-N-acetyl-beta-L-altrosamine; UDP-2,4-bis(acetamido)-2,4,6-trideoxy-beta-L-altropyranose; 2,4-Bis(acetamido)-2,4,6-trideoxy-beta-L-altropyranose; Pseudaminic acid; CMP-pseudaminic acid; UDP-N,N'-diacetylbacillosamine; UDP-2-acetamido-3-amino-2,3-dideoxy-alpha-D-glucuronate; UDP-2-acetamido-2-deoxy-alpha-D-ribo-hex-3-uluronate; N,N'-Diacetyllegionaminate; CMP-N,N'-diacetyllegionaminate; 2,4-Diacetamido-2,4,6-trideoxy-D-mannopyranose; GDP-4-amino-4,6-dideoxy-alpha-D-mannose; GDP-4-acetamido-4,6-dideoxy-alpha-D-mannose; 3-Deoxy-D-glycero-D-galacto-non-2-ulopyranosonate; N-Acetylmuramic acid alpha-1-phosphate; 3-Deoxy-D-glycero-D-galacto-non-2-ulopyranosonate 9-phosphate; CMP-3-deoxy-D-glycero-D-galacto-non-2-ulopyranosonate; alpha-D-Galactosamine 1-phosphate

Name of this pathway: Amino sugar and nucleotide sugar metabolism - Prochlorococcus marinus MIT 9313
KEGG pathway pmt00520
Class: Metabolism > Carbohydrate metabolism

Modules complete in this genome:
  UDP-Glc biosynthesis, Glc => UDP-Glc (M00549)
  UDP-GlcNAc biosynthesis, prokaryotes, Fru-6P => UDP-GlcNAc (M00909)
  UDP-MurNAc biosynthesis, Fru-6P => UDP-MurNAc (M00995)
  UDP-GlcA/GalA biosynthesis, UDP-Glc => UDP-GlcA => UDP-GalA (M00999)

Related pathways:
  Glycolysis / Gluconeogenesis; Pentose and glucuronate interconversions; Fructose and mannose metabolism; Galactose metabolism; Ascorbate and aldarate metabolism; Starch and sucrose metabolism; Polyketide sugar unit biosynthesis; Acarbose and validamycin biosynthesis; Lipopolysaccharide biosynthesis; Peptidoglycan biosynthesis
